Histidine metabolism in an organism or community that the file does not name
Subsystem of GCF_009876385.1 (pascalaldo/bigg_models_data), a genome-scale metabolic model of an organism or community that the file does not name. It holds 10 reactions and 13 genes.
The model file names no subsystems; reactions are grouped by the subsystem or pathway that their identifiers have in BiGG, VMH, KEGG or MetaCyc, so a group may be only a fragment of its pathway.

1. Phosphoribosylpyrophosphate synthetase, EC 2.7.6.1
   ATP + Alpha-D-Ribose 5-phosphate <-> AMP + H+ + 5-Phospho-alpha-D-ribose 1-diphosphate  (cytosol)
   Genes: CLOINNGCF_009876385_14400

2. ATP phosphoribosyltransferase, EC 2.4.2.17
   ATP + 5-Phospho-alpha-D-ribose 1-diphosphate -> Diphosphate + 1-(5-Phosphoribosyl)-ATP  (cytosol)
   Genes: CLOINNGCF_009876385_03035

3. Phosphoribosyl-ATP pyrophosphatase, EC 3.6.1.31
   H2O + 1-(5-Phosphoribosyl)-ATP -> H+ + Diphosphate + 1-(5-Phosphoribosyl)-AMP  (cytosol)
   Genes: CLOINNGCF_009876385_03075

4. Phosphoribosyl-AMP cyclohydrolase, EC 3.5.4.19
   H2O + 1-(5-Phosphoribosyl)-AMP -> 1-(5-Phosphoribosyl)-5-[(5-phosphoribosylamino)methylideneamino]imidazole-4-carboxamide  (cytosol)
   Genes: CLOINNGCF_009876385_03070 or CLOINNGCF_009876385_03075

5. 1-(5-phosphoribosyl)-5-[(5-phosphoribosylamino)methylideneamino)imidazole-4-carboxamide isomerase, EC 5.3.1.16
   1-(5-Phosphoribosyl)-5-[(5-phosphoribosylamino)methylideneamino]imidazole-4-carboxamide <-> 5-[(5-phospho-1-deoxyribulos-1-ylamino)methylideneamino]-1-(5-phosphoribosyl)imidazole-4-carboxamide  (cytosol)
   Genes: CLOINNGCF_009876385_03060

6. Imidazole-glycerol-3-phosphate synthase, EC 2.4.2.-, 4.1.3.-
   L-Glutamine + 5-[(5-phospho-1-deoxyribulos-1-ylamino)methylideneamino]-1-(5-phosphoribosyl)imidazole-4-carboxamide -> 5-Amino-1-(5-Phospho-D-ribosyl)imidazole-4-carboxamide + D-erythro-1-(Imidazol-4-yl)glycerol 3-phosphate + L-Glutamate + H+  (cytosol)
   Genes: CLOINNGCF_009876385_03055 or CLOINNGCF_009876385_03065 or (CLOINNGCF_009876385_03055 and CLOINNGCF_009876385_03065)

7. Imidazoleglycerol-phosphate dehydratase, EC 4.2.1.19
   D-erythro-1-(Imidazol-4-yl)glycerol 3-phosphate -> H2O + 3-(Imidazol-4-yl)-2-oxopropyl phosphate  (cytosol)
   Genes: CLOINNGCF_009876385_03050

8. Histidinol-phosphate transaminase, EC 2.6.1.9
   L-Glutamate + 3-(Imidazol-4-yl)-2-oxopropyl phosphate -> 2-Oxoglutarate + L-Histidinol phosphate  (cytosol)
   Genes: CLOINNGCF_009876385_03045

9. Histidinol-phosphatase, EC 3.1.3.15
   H2O + L-Histidinol phosphate -> L-Histidinol + Phosphate  (cytosol)
   Genes: CLOINNGCF_009876385_03050 or CLOINNGCF_009876385_07440 or CLOINNGCF_009876385_20485 or CLOINNGCF_009876385_20935

10. Histidinol dehydrogenase, EC 1.1.1.23
   H2O + L-Histidinol + 2 NAD+ -> 3 H+ + L-Histidine + 2 NADH  (cytosol)
   Genes: CLOINNGCF_009876385_03040

Genes: CLOINNGCF_009876385_03035, CLOINNGCF_009876385_03040, CLOINNGCF_009876385_03050, CLOINNGCF_009876385_07440, CLOINNGCF_009876385_20485, CLOINNGCF_009876385_20935, CLOINNGCF_009876385_03045, CLOINNGCF_009876385_03055, CLOINNGCF_009876385_03065, CLOINNGCF_009876385_03070, CLOINNGCF_009876385_03075, CLOINNGCF_009876385_03060, CLOINNGCF_009876385_14400